Cardiolipin Biosynthesis CL(22:5(4Z,7Z,10Z,13Z,16Z)/16:0/18:0/20:5(5Z,8Z,11Z,14Z,17Z)) (PW319003)

Organism: Mus musculus
Category: Metabolic
Propagated by homology from PW235623

Summary:
Cardiolipin (CL) is an important component of the inner mitochondrial membrane where it constitutes about 20% of the total lipid composition. It is essential for the optimal function of numerous enzymes that are involved in mitochondrial energy metabolism (Wikipedia). Cardiolipin biosynthesis occurs mainly in the mitochondria, but there also exists an alternative synthesis route for CDP-diacylglycerol that takes place in the endoplasmic reticulum. This second route may supplement this pathway. All membrane-localized enzymes are coloured dark green in the image. First, dihydroxyacetone phosphate (or glycerone phosphate) from glycolysis is used by the cytosolic enzyme glycerol-3-phosphate dehydrogenase [NAD(+)] to synthesize sn-glycerol 3-phosphate. Second, the mitochondrial outer membrane enzyme glycerol-3-phosphate acyltransferase esterifies an acyl-group to the sn-1 position of sn-glycerol 3-phosphate to form 1-acyl-sn-glycerol 3-phosphate (lysophosphatidic acid or LPA). Third, the enzyme 1-acyl-sn-glycerol-3-phosphate acyltransferase converts LPA into phosphatidic acid (PA or 1,2-diacyl-sn-glycerol 3-phosphate) by esterifying an acyl-group to the sn-2 position of the glycerol backbone. PA is then transferred to the inner mitochondrial membrane to continue cardiolipin synthesis. Fourth, magnesium-dependent phosphatidate cytidylyltransferase catalyzes the conversion of PA into CDP-diacylglycerol. Fifth, CDP-diacylglycerol--glycerol-3-phosphate 3-phosphatidyltransferase synthesizes phosphatidylglycerophosphate (PGP). Sixth, phosphatidylglycerophosphatase and protein-tyrosine phosphatase dephosphorylates PGP to form phosphatidylglycerol (PG). Last, cardiolipin synthase catalyzes the synthesis of cardiolipin by transferring a phosphatidyl group from a second CDP-diacylglycerol to PG. It requires a divalent metal cation cofactor.

Reactions among these elements:
1. Cytidine triphosphate + PA(22:5(4Z,7Z,10Z,13Z,16Z)/16:0) => Pyrophosphate + CDP-DG(22:5(4Z,7Z,10Z,13Z,16Z)/16:0); enzyme: Phosphatidate cytidylyltransferase 2 (Cds2)
2. Dihydroxyacetone phosphate + NADH => Glycerol 3-phosphate + NAD; enzyme: Glycerol-3-phosphate dehydrogenase [NAD(+)], cytoplasmic (Gpd1)
3. CDP-DG(22:5(4Z,7Z,10Z,13Z,16Z)/16:0) + Glycerol 3-phosphate => PGP(22:5(4Z,7Z,10Z,13Z,16Z)/16:0) + Cytidine monophosphate; enzyme: CDP-diacylglycerol--glycerol-3-phosphate 3-phosphatidyltransferase, mitochondrial (Pgs1)
4. Osbondoyl-CoA + Glycerol 3-phosphate => Coenzyme A + LysoPA(22:5(4Z,7Z,10Z,13Z,16Z)/0:0); enzyme: Glycerol-3-phosphate acyltransferase (Gpam)

Proteins:
Glycerol-3-phosphate dehydrogenase [NAD(+)], cytoplasmic (Gpd1, P13707); Glycerol-3-phosphate dehydrogenase [NAD(+)], cytoplasmic (Gpd1, Q5DTS5); 1-Acyl-sn-glycerol-3-phosphate acyltransferase epsilon (Agpat5, Q9D1E8); 1-acyl-sn-glycerol-3-phosphate acyltransferase epsilon (Agpat5, Q8CGN6); Phosphatidate cytidylyltransferase 2 (Cds2, Q99L43); Phosphatidate cytidylyltransferase 2 (Cds2, Q6NSU1); CDP-diacylglycerol--glycerol-3-phosphate 3-phosphatidyltransferase, mitochondrial (Pgs1, Q8BHF7); CDP-diacylglycerol--glycerol-3-phosphate 3-phosphatidyltransferase, mitochondrial (Pgs1, Q8R4R7); Phosphatidylglycerophosphatase and protein-tyrosine phosphatase 1 (Ptpmt1, Q66GT5); Phosphatidylglycerophosphatase and protein-tyrosine phosphatase 1 (Ptpmt1, Q9D622); Glycerol-3-phosphate acyltransferase; Cardiolipin synthase

Genes in the diagram:
Gpam, Crls1

Metabolites:
CDP-DG(18:0/20:5(5Z,8Z,11Z,14Z,17Z)); CDP-DG(22:5(4Z,7Z,10Z,13Z,16Z)/16:0); Coenzyme A; Cytidine monophosphate; Cytidine triphosphate; Dihydroxyacetone phosphate; Glycerol 3-phosphate; Hydrogen Ion; LysoPA(22:5(4Z,7Z,10Z,13Z,16Z)/0:0); NAD; NADH; Osbondoyl-CoA; PA(22:5(4Z,7Z,10Z,13Z,16Z)/16:0); PG(16:0/16:0); PGP(22:5(4Z,7Z,10Z,13Z,16Z)/16:0); Phosphate; Pyrophosphate; Water